One subsystem of iEde2091 (ssbio/E_dermatitidis_model), a genome-scale metabolic model of an organism or community that the file does not name: 41 reactions.
The model file names no subsystems; reactions are grouped by the subsystem or pathway that their identifiers have in BiGG, VMH, KEGG or MetaCyc, so a group may be only a fragment of its pathway.

- NADP + D-3-Hydroxydodecanoyl-[acp] ⇌ H+ + NADPH + 3-oxododecanoyl-acp in the mitochondrial intermembrane space. (3R)-3-Hydroxydodecanoyl-[acyl-carrier-protein]:NADP+ oxidoreductase, no gene assigned.
- Malonyl-acyl-carrierprotein- + Decanoyl-ACP ⇌ CO2 + 3-oxododecanoyl-acp + ACP in the mitochondrial intermembrane space. Decanoyl-[acyl-carrier protein]:malonyl-[acyl-carrier-protein], no gene assigned.
- Acetyl-CoA + ACP ⇌ CoA + Acetyl-ACP in the mitochondrial intermembrane space. acetyl-CoA:[acyl-carrier-protein] S-acetyltransferase, no gene assigned.
- Acetyl-ACP + Malonyl-acyl-carrierprotein- ⇌ CO2 + ACP + Acetoacetyl-ACP in the mitochondrial intermembrane space. Acyl-[acyl-carrier-protein]:malonyl-[acyl-carrier-protein], no gene assigned.
- Malonyl-CoA + ACP ⇌ CoA + Malonyl-acyl-carrierprotein- in the mitochondrial intermembrane space. malonyl-ACP:[acyl-carrier-protein] transferase, no gene assigned.
- Malonyl-acyl-carrierprotein- + Myristoyl-ACP ⇌ CO2 + ACP + 3-oxohexadecanoyl-acp in the mitochondrial intermembrane space. Tetradecanoyl-[acyl-carrier protein]:malonyl-[acyl-carrier-protein], no gene assigned.
- Malonyl-acyl-carrierprotein- + Hexanoyl-ACP ⇌ CO2 + ACP + 3-oxooctanoyl-acp in the mitochondrial intermembrane space. hexanoyl-[acyl-carrier protein]:malonyl-[acyl-carrier-protein], no gene assigned.
- Malonyl-acyl-carrierprotein- + Octanoyl-ACP ⇌ CO2 + ACP + 3-oxodecanoyl-acp in the mitochondrial intermembrane space. Octanoyl-[acyl-carrier protein]:malonyl-[acyl-carrier-protein], no gene assigned.
- Malonyl-acyl-carrierprotein- + Dodecanoyl-ACP ⇌ CO2 + ACP + 3-oxotetradecanoyl-acp in the mitochondrial intermembrane space. dodecanoyl-[acyl-carrier-protein]:malonyl-[acyl-carrier-protein], no gene assigned.
- Malonyl-acyl-carrierprotein- + Butyryl-ACP ⇌ CO2 + ACP + 3-Oxohexanoyl-[acp] in the mitochondrial intermembrane space. butyryl-[acyl-carrier protein]:malonyl-[acyl-carrier-protein], no gene assigned.
- H2O + hexadecanoyl-acp ⇌ Palmitate + ACP in the mitochondrial intermembrane space. Oleoyl-[acyl-carrier-protein] hydrolase, no gene assigned.
- Malonyl-acyl-carrierprotein- + hexadecanoyl-acp ⇌ CO2 + ACP + 3-Oxostearoyl-[acp] in the mitochondrial intermembrane space. 3oxoacyl-acp synthase (c18:0), no gene assigned.
- H2O + Stearoyl-[acyl-carrier protein] ⇌ ocdca + ACP in the mitochondrial intermembrane space. fatty-acyl-ACP hydrolase, no gene assigned.
- H2O + Octadecenoyl-ACP ⇌ Oleate + ACP in the mitochondrial intermembrane space. Oleoyl-[acyl-carrier-protein] hydrolase, no gene assigned.
- H+ + NADPH + 3-Oxostearoyl-[acp] ⇌ NADP + 3-Hydroxystearoyl-[acp] in the mitochondrial intermembrane space. 3oxoacyl-acp reductase (c18:0), no gene assigned.
- 3-Hydroxystearoyl-[acp] ⇌ H2O + (2E)-Octadecenoyl-[acp] in the mitochondrial intermembrane space. 3hydroxyacyl-acp dehydratase (c18:0), no gene assigned.
- H+ + NADH + (2E)-Octadecenoyl-[acp] ⇌ NAD + Stearoyl-[acyl-carrier protein] in the mitochondrial intermembrane space. rxn07579, no gene assigned.
- O2 + 2 H+ + Stearoyl-[acyl-carrier protein] + 2 Reducedferredoxin ⇌ 2 H2O + Octadecenoyl-ACP + 2 Oxidizedferredoxin in the mitochondrial intermembrane space. Acyl-[acyl-carrier-protein],hydrogen-donor:oxygen oxidoreductase, no gene assigned.
- Palmitate + CoA + ATP ⇌ PPi + Palmitoyl-CoA + AMP in the mitochondrial intermembrane space. Palmitate:CoA ligase (AMP-forming), no gene assigned.
- NADP + D-3-Hydroxyhexanoyl-[acp] ⇌ H+ + NADPH + 3-Oxohexanoyl-[acp] in the mitochondrial intermembrane space. (3R)-3-Hydroxyhexanoyl-[acyl-carrier-protein]:NADP+ oxidoreductase, no gene assigned.
- NADP + HMA ⇌ H+ + NADPH + 3-oxotetradecanoyl-acp in the mitochondrial intermembrane space. (3R)-3-Hydroxytetradecanoyl-[acyl-carrier-protein]:NADP+, no gene assigned.
- NADP + (R)-3-Hydroxydecanoyl-[acyl-carrier protein] ⇌ H+ + NADPH + 3-oxodecanoyl-acp in the mitochondrial intermembrane space. (3R)-3-Hydroxydecanoyl-[acyl-carrier-protein]:NADP+ oxidoreductase, no gene assigned.
- NADP + (R)-3-Hydroxyoctanoyl-[acyl-carrier protein] ⇌ H+ + NADPH + 3-oxooctanoyl-acp in the mitochondrial intermembrane space. (3R)-3-Hydroxyoctanoyl-[acyl-carrier-protein]:NADP+ oxidoreductase, no gene assigned.
- NADP + R-3-hydroxypalmitoyl-acyl-carrierprotein- ⇌ H+ + NADPH + 3-oxohexadecanoyl-acp in the mitochondrial intermembrane space. (3R)-3-Hydroxypalmitoyl-[acyl-carrier-protein]:NADP+ oxidoreductase, no gene assigned.
- NADP + (R)-3-Hydroxybutanoyl-[acyl-carrier protein] ⇌ H+ + NADPH + Acetoacetyl-ACP in the mitochondrial intermembrane space. (3R)-3-Hydroxybutanoyl-[acyl-carrier protein]:NADP+ oxidoreductase, no gene assigned.
- D-3-Hydroxydodecanoyl-[acp] ⇌ H2O + (2E)-Dodecenoyl-[acp] in the mitochondrial intermembrane space. (3R)-3-Hydroxybutanoyl-[acyl-carrier-protein] hydro-lyase, no gene assigned.
- NADP + Dodecanoyl-ACP ⇌ H+ + NADPH + (2E)-Dodecenoyl-[acp] in the mitochondrial intermembrane space. Dodecanoyl-[acyl-carrier protein]: malonyl-CoA, no gene assigned.
- NADP + Myristoyl-ACP ⇌ H+ + NADPH + (2E)-Tetradecenoyl-[acp] in the mitochondrial intermembrane space. Tetradecanoyl-[acyl-carrier protein]:malonyl-CoA, no gene assigned.
- HMA ⇌ H2O + (2E)-Tetradecenoyl-[acp] in the mitochondrial intermembrane space. (3R)-3-Hydroxypalmitoyl-[acyl-carrier-protein] hydro-lyase, no gene assigned.
- NADP + hexadecanoyl-acp ⇌ H+ + NADPH + (2E)-Hexadecenoyl-[acp] in the mitochondrial intermembrane space. Hexadecanoyl-[acyl-carrier protein:malonyl-CoA, no gene assigned.
- R-3-hydroxypalmitoyl-acyl-carrierprotein- ⇌ H2O + (2E)-Hexadecenoyl-[acp] in the mitochondrial intermembrane space. (3R)-3-Hydroxypalmitoyl-[acyl-carrier-protein] hydro-lyase, no gene assigned.
- D-3-Hydroxyhexanoyl-[acp] ⇌ H2O + (2E)-Hexenoyl-[acp] in the mitochondrial intermembrane space. (3R)-3-Hydroxybutanoyl-[acyl-carrier-protein] hydro-lyase, no gene assigned.
- NADP + Hexanoyl-ACP ⇌ H+ + NADPH + (2E)-Hexenoyl-[acp] in the mitochondrial intermembrane space. Hexanoyl-[acyl-carrier protein]:oxoacyl- and enoyl-reducing and, no gene assigned.
- NADP + Octanoyl-ACP ⇌ H+ + NADPH + (2E)-Octenoyl-[acp] in the mitochondrial intermembrane space. Octanoyl-[acyl-carrier protein]:malonyl-CoA, no gene assigned.
- (R)-3-Hydroxyoctanoyl-[acyl-carrier protein] ⇌ H2O + (2E)-Octenoyl-[acp] in the mitochondrial intermembrane space. (3R)-3-Hydroxybutanoyl-[acyl-carrier-protein] hydro-lyase, no gene assigned.
- NADP + Decanoyl-ACP ⇌ H+ + NADPH + (2E)-Decenoyl-[acp] in the mitochondrial intermembrane space. Decanoyl-[acyl-carrier protein]:malonyl-CoA, no gene assigned.
- (R)-3-Hydroxydecanoyl-[acyl-carrier protein] ⇌ H2O + (2E)-Decenoyl-[acp] in the mitochondrial intermembrane space. (3R)-3-Hydroxybutanoyl-[acyl-carrier-protein] hydro-lyase, no gene assigned.
- (R)-3-Hydroxybutanoyl-[acyl-carrier protein] ⇌ H2O + But-2-enoyl-[acyl-carrier protein] in the mitochondrial intermembrane space. (3R)-3-Hydroxybutanoyl-[acyl-carrier-protein] hydro-lyase, no gene assigned.
- NADP + Butyryl-ACP ⇌ H+ + NADPH + But-2-enoyl-[acyl-carrier protein] in the mitochondrial intermembrane space. Butyryl-[acyl-carrier protein]:malonyl-CoA, no gene assigned.
- Acetyl-CoA + ATP + H2CO3 ⇌ Malonyl-CoA + ADP + Phosphate in the mitochondrial intermembrane space. Acetyl-CoA:carbon-dioxide ligase (ADP-forming), no gene assigned.
- ATP + Acetyl-CoA + H2CO3 ⇌ Phosphate + ADP + Malonyl-CoA in the cytosol. Acetyl-CoA:carbon-dioxide ligase (ADP-forming), no gene assigned.

Subsystem: Fatty acid biosynthesis